One subsystem of 1318.0 (lanl/friendlyNets), a genome-scale metabolic model of Streptococcus parasanguinis: 13 reactions and 9 genes.
The model file names no subsystems; reactions are grouped by the subsystem or pathway that their identifiers have in BiGG, VMH, KEGG or MetaCyc, so a group may be only a fragment of its pathway.

1. ATP:shikimate 3-phosphotransferase, EC 2.7.1.71
   Shikimate + ATP -> 3-phosphoshikimate + ADP + H+  (cytosol)
   Genes: WP_061455480.1

2. Phosphoenolpyruvate:3-phosphoshikimate 5-O-(1-carboxyvinyl)-transferase, EC 2.5.1.19
   Phosphoenolpyruvate + 3-phosphoshikimate <-> Phosphate + 5-O--1-Carboxyvinyl-3-phosphoshikimate  (cytosol)
   Genes: WP_241496489.1

3. 5-O-(1-Carboxyvinyl)-3-phosphoshikimate phosphate-lyase (chorismate-forming), EC 4.2.3.5
   5-O--1-Carboxyvinyl-3-phosphoshikimate -> Chorismate + Phosphate  (cytosol)
   Genes: WP_128861590.1 or WP_061455477.1

4. Chorismate pyruvatemutase, EC 5.4.99.5
   Chorismate -> Prephenate  (cytosol)

5. Prephenate:NAD+ oxidoreductase(decarboxylating), EC 1.3.1.12
   Prephenate + NAD -> p-hydroxyphenylpyruvate + NADH + CO2  (cytosol)
   Genes: WP_061455478.1 or WP_241496489.1

6. Prephenate:NADP+ oxidoreductase(decarboxylating), EC 1.3.1.13
   NADP + Prephenate -> NADPH + CO2 + p-hydroxyphenylpyruvate  (cytosol)
   Genes: WP_061455478.1

7. Shikimate:NADP+ 3-oxidoreductase, EC 1.1.1.25, 1.1.1.282
   NADP + Shikimate <-> 3-Dehydroshikimate + NADPH + H+  (cytosol)
   Genes: WP_061455475.1

8. shikimate:NAD+ 3-oxidoreductase, EC 1.1.1.-, 1.1.1.282
   NAD + Shikimate <-> NADH + H+ + 3-Dehydroshikimate  (cytosol)
   Genes: WP_061455475.1

9. L-quinate:NAD+ 3-oxidoreductase, EC 1.1.1.24, 1.1.1.282
   Quinate + NAD <-> NADH + H+ + 5-Dehydroquinate  (cytosol)
   Genes: WP_061455475.1

10. 3-Dehydroquinate hydro-lyase, EC 4.2.1.10
   5-Dehydroquinate -> H2O + 3-Dehydroshikimate  (cytosol)
   Genes: WP_241496488.1

11. L-quinate:NADP+ 3-oxidoreductase, EC 1.1.1.282
   NADP + Quinate <-> NADPH + H+ + 5-Dehydroquinate  (cytosol)
   Genes: WP_061455475.1

12. Phosphoenolpyruvate:D-erythrose-4-phosphate C-(1-carboxyvinyl)transferase (phosphate hydrolysing, 2-carboxy-2-oxoethyl-forming), EC 2.5.1.54, 4.1.2.15
   H2O + Phosphoenolpyruvate + D-Erythrose4-phosphate -> Phosphate + DAHP  (cytosol)
   Genes: WP_061454958.1

13. 2-Dehydro-3-deoxy-D-arabino-heptonate 7-phosphate phosphate-lyase (cyclyzing), EC 4.2.3.4
   DAHP -> 5-Dehydroquinate + Phosphate  (cytosol)
   Genes: WP_061455476.1

Genes: WP_061455480.1, WP_061455478.1, WP_241496489.1, WP_061455476.1, WP_061455475.1, WP_128861590.1, WP_061455477.1, WP_241496488.1, WP_061454958.1

Subsystem: Phenylalanine, tyrosine and tryptophan biosynthesis